Nucleotide interconversion in Escherichia coli P0304777 3
Subsystem of AGORA2 Escherichia coli P0304777 3, a genome-scale metabolic model of Escherichia coli P0304777 3, version 2.01. It holds 77 reactions and 48 genes.

1. 2,3-Cyclic UMP 3-nucleotidohydrolase, EC 3.1.4.16
   2,3-cyclic UMP(1-) + Water -> 3-UMP(2-) + proton  (cytosol)
   Genes: ECP03047773_RS01095

2. 2,3-Cyclic CMP 3-nucleotidohydrolase, EC 3.1.4.16
   2,3-Cyclic CMP + Water -> 3-cmp + proton  (cytosol)
   Genes: ECP03047773_RS01095

3. 2,3-Cyclic AMP 3-nucleotidohydrolase, EC 3.1.4.16
   2,3-Cyclic AMP + Water -> 3-AMP(2-) + proton  (cytosol)
   Genes: ECP03047773_RS01095

4. 2,3-Cyclic GMP 3-nucleotidohydrolase, EC 3.1.4.16
   2,3-Cyclic GMP + Water -> 3-GMP + proton  (cytosol)
   Genes: ECP03047773_RS01095

5. Adenylate Kinase, EC 2.7.4.3
   AMP + ATP <-> 2 ADP  (cytosol)
   Genes: 1116165.3.806_17.peg

6. adenylate kinase (Inorganic triphosphate), EC 2.7.4.3
   AMP + triphosphate(5-) <-> ADP + Diphosphate  (cytosol)
   Genes: ECP03047773_RS20035

7. Adentylate Kinase (GTP), EC 2.7.4.10, 2.7.4.4
   AMP + GTP <-> ADP + GDP  (cytosol)
   Genes: 1116165.3.806_17.peg

8. Adenylate Cyclase, EC 4.6.1.1
   ATP -> 3,5-cyclic AMP(1-) + Diphosphate  (cytosol)
   Genes: (ECP03047773_RS06820 or ECP03047773_RS03135) or (ECP03047773_RS03135 or ECP03047773_RS06820)

9. ADPribose Diphosphatase, EC 3.6.1.13
   ADPribose + Water -> AMP + 2 proton + alpha-D-Ribose 5-phosphate  (cytosol)
   Genes: ECP03047773_RS06905

10. AMP nucleosidase, EC 3.2.2.4
   AMP + Water -> Adenine + alpha-D-Ribose 5-phosphate  (cytosol)
   Genes: ECP03047773_RS12485

11. adenine deaminase, EC 3.5.4.2
   Adenine + Water + proton -> Hypoxanthine + Ammonium  (cytosol)
   Genes: ECP03047773_RS03810

12. hypoxanthine dehydrogenase, EC 1.17.1.4
   Water + Hypoxanthine + Nicotinamide adenine dinucleotide -> proton + Nicotinamide adenine dinucleotide - reduced + Xanthine  (cytosol)
   Genes: ECP03047773_RS20895 or ECP03047773_RS07860 or ECP03047773_RS07855 or ECP03047773_RS07850

13. Purine-Nucleoside Phosphorylase (Xanthosine), EC 2.4.2.-, 2.4.2.1
   hydrogenphosphate + xanthosine <-> alpha-D-Ribose 1-phosphate + Xanthine  (cytosol)
   Genes: ECP03047773_RS00125 or ECP03047773_RS10285

14. Purine-Nucleoside Phosphorylase (Adenosine), EC 2.4.2.1
   Adenosine + hydrogenphosphate <-> Adenine + alpha-D-Ribose 1-phosphate  (cytosol)
   Genes: ECP03047773_RS00125 or ECP03047773_RS10285

15. Ap4A hydrolase, EC 3.6.1.41
   P(1),P(4)-bis(5-adenosyl) tetraphosphate(4-) + Water -> 2 ADP + 2 proton  (cytosol)
   Genes: ECP03047773_RS21995

16. 3, 5-Bisphosphate Nucleotidase, EC 3.1.3.7, 3.1.3.97
   Water + adenosine 3,5-bismonophosphate(4-) -> AMP + hydrogenphosphate  (cytosol)
   Genes: ECP03047773_RS01090

17. ATPcytidine 5-Phosphotransferase, EC 2.7.1.213, 2.7.1.48
   ATP + Cytidine -> ADP + CMP + proton  (cytosol)
   Genes: ECP03047773_RS12080

18. cytidine kinase (GTP), EC 2.7.1.213, 2.7.1.48
   Cytidine + GTP -> CMP + GDP + proton  (cytosol)
   Genes: ECP03047773_RS12080

19. Cytidylate Kinase (CMP), EC 2.7.4.14, 2.7.4.25
   ATP + CMP <-> ADP + CDP  (cytosol)
   Genes: ECP03047773_RS17975

20. adenylate kinase (CTP)
   AMP + CTP <-> ADP + CDP  (cytosol)
   Genes: 1116165.3.806_17.peg

21. Nucleoside-Diphosphate Kinase (ATP:CDP), EC 2.7.4.6
   ATP + CDP <-> ADP + CTP  (cytosol)
   Genes: ECP03047773_RS09750

22. dCTP deaminase, EC 3.5.4.13
   CTP + Water + proton -> Ammonium + UTP  (cytosol)
   Genes: ECP03047773_RS12085

23. CTP Synthase (NH3), EC 6.3.4.2
   ATP + Ammonium + UTP -> ADP + CTP + 2 proton + hydrogenphosphate  (cytosol)
   Genes: ECP03047773_RS08295

24. ribonucleoside-triphosphate reductase (CTP), EC 1.17.4.2
   CTP + Reduced thioredoxin -> dCTP + Water + Oxidized thioredoxin  (cytosol)
   Genes: ECP03047773_RS00980

25. adenylate kinase (dCTP)
   AMP + dCTP <-> ADP + dCDP  (cytosol)
   Genes: 1116165.3.806_17.peg

26. Cytidylate Kinase (dCMP), EC 2.7.4.13, 2.7.4.14, 2.7.4.25
   ATP + dCMP <-> ADP + dCDP  (cytosol)
   Genes: ECP03047773_RS17975

27. Nucleoside-Diphosphate Kinase (ATP:dCDP), EC 2.7.4.6
   ATP + dCDP <-> ADP + dCTP  (cytosol)
   Genes: ECP03047773_RS09750

28. dCTP deaminase, EC 3.5.4.13
   dCTP + Water + proton -> dUTP + Ammonium  (cytosol)
   Genes: ECP03047773_RS12085

29. adenylate kinase (dUTP)
   AMP + dUTP <-> ADP + dUDP  (cytosol)
   Genes: 1116165.3.806_17.peg

30. Nucleoside-Diphosphate Kinase (ATP:dUDP), EC 2.7.4.6
   ATP + dUDP <-> ADP + dUTP  (cytosol)
   Genes: ECP03047773_RS09750

31. UTPcytidine 5-phosphotransferase, EC 2.7.1.48
   Cytidine + UTP -> CMP + proton + UDP  (cytosol)
   Genes: ECP03047773_RS12080

32. Nucleoside-Diphosphate Kinase (ATP:UDP), EC 2.7.4.6
   ATP + UDP <-> ADP + UTP  (cytosol)
   Genes: 1116165.3.2999_16.peg

33. ribonucleoside-triphosphate reductase (UTP), EC 1.17.4.2
   Reduced thioredoxin + UTP -> dUTP + Water + Oxidized thioredoxin  (cytosol)
   Genes: ECP03047773_RS00980

34. Uridine triphosphate:AMP phosphotransferase, EC 2.7.4.10
   AMP + UTP <-> ADP + UDP  (cytosol)
   Genes: 1116165.3.806_17.peg

35. Ribonucleoside-Diphosphate Reductase (CDP), EC 1.17.4.1
   CDP + Reduced thioredoxin -> dCDP + Water + Oxidized thioredoxin  (cytosol)
   Genes: ECP03047773_RS11285 or (ECP03047773_RS08850 and ECP03047773_RS08855 and ECP03047773_RS08860) or ECP03047773_RS11290

36. Deoxyguanylate Kinase (dGMP:ATP), EC 2.7.4.12, 2.7.4.13, 2.7.4.8
   ATP + dGMP <-> ADP + dGDP  (cytosol)
   Genes: ECP03047773_RS04090 or ECP03047773_RS01740

37. adenylate kinase (dGTP)
   AMP + dGTP <-> ADP + dGDP  (cytosol)
   Genes: 1116165.3.806_17.peg

38. Nucleoside-Diphosphate Kinase (ATP:dGDP), EC 2.7.4.6
   ATP + dGDP <-> ADP + dGTP  (cytosol)
   Genes: ECP03047773_RS09750

39. Deoxyuridine Kinase (ATP:Deoxyuridine), EC 2.7.1.145, 2.7.1.21
   ATP + Deoxyuridine -> ADP + dUMP + proton  (cytosol)
   Genes: ECP03047773_RS16145

40. Thymidylate Synthase, EC 2.1.1.45
   dUMP + 5,10-Methylenetetrahydrofolate -> 7,8-Dihydrofolate + dTMP  (cytosol)
   Genes: 1116165.3.3366_20.peg

41. DTMP Kinase, EC 2.7.4.12, 2.7.4.13, 2.7.4.9
   ATP + dTMP -> ADP + dTDP  (cytosol)
   Genes: ECP03047773_RS17070

42. adenylate kinase (dTTP)
   AMP + dTTP <-> ADP + dTDP  (cytosol)
   Genes: 1116165.3.806_17.peg

43. Nucleoside-Diphosphate Kinase (ATP:dTDP), EC 2.7.4.6
   ATP + dTDP <-> ADP + dTTP  (cytosol)
   Genes: ECP03047773_RS09750

44. Deoxyuridine Phosphorylase, EC 2.4.2.1, 2.4.2.2, 2.4.2.3, 2.4.2.4
   Deoxyuridine + hydrogenphosphate <-> 2-Deoxy-D-ribose 1-phosphate + uracil  (cytosol)
   Genes: ECP03047773_RS00125

45. guanosine-5-triphosphate,3-diphosphate diphosphatase, EC 3.6.1.40
   Guanosine 3-diphosphate 5-triphosphate + Water -> proton + hydrogenphosphate + Guanosine 3,5-bis(diphosphate)  (cytosol)
   Genes: ECP03047773_RS03275

46. guanosine-3,5-bis(diphosphate) 3-diphosphatase, EC 3.1.7.2
   Water + Guanosine 3,5-bis(diphosphate) -> GDP + Diphosphate  (cytosol)
   Genes: ECP03047773_RS08275 or ECP03047773_RS04080

47. Inosine hydrolase, EC 3.2.2.8
   Water + Inosine -> Hypoxanthine + D-ribose  (cytosol)
   Genes: ECP03047773_RS11650 or ECP03047773_RS22095

48. Nucleoside-Diphosphate Kinase (ATP:GDP), EC 2.7.4.6
   ATP + GDP <-> ADP + GTP  (cytosol)
   Genes: ECP03047773_RS09750

49. 5-Nucleotidase (dAMP), EC 3.1.3.5, 3.1.3.89
   dAMP(2-) + Water -> 2-deoxyadenosine + hydrogenphosphate  (cytosol)
   Genes: ECP03047773_RS20005

50. Deoxyadenosine Deaminase, EC 3.5.4.4
   2-deoxyadenosine + Water + proton -> Deoxyinosine + Ammonium  (cytosol)
   Genes: ECP03047773_RS14335

51. 5-Nucleotidase (AMP), EC 3.1.3.5
   AMP + Water -> Adenosine + hydrogenphosphate  (cytosol)
   Genes: ECP03047773_RS20005

52. 5-Nucleotidase (dGMP), EC 3.1.3.5, 3.1.3.89
   dGMP + Water -> Deoxyguanosine + hydrogenphosphate  (cytosol)
   Genes: ECP03047773_RS20005

53. Ribonucleoside-Diphosphate Reductase (ADP), EC 1.17.4.1
   ADP + Reduced thioredoxin -> dADP + Water + Oxidized thioredoxin  (cytosol)
   Genes: ECP03047773_RS11285 or (ECP03047773_RS08860 and ECP03047773_RS08855 and ECP03047773_RS08850) or ECP03047773_RS11290

54. adenylate kinase (dATP)
   AMP + dATP <-> ADP + dADP  (cytosol)
   Genes: 1116165.3.806_17.peg

55. guanylate kinase (GMPdATP), EC 2.7.4.8
   dATP + GMP <-> dADP + GDP  (cytosol)
   Genes: ECP03047773_RS01740 or ECP03047773_RS04090

56. Nucleoside-Diphosphate Kinase (ATP:dADP), EC 2.7.4.6
   ATP + dADP <-> ADP + dATP  (cytosol)
   Genes: ECP03047773_RS09750

57. ATP:AMP Phosphotransferase Ec:2.7.4.11
   ATP + dAMP(2-) <-> ADP + dADP  (cytosol)
   Genes: ECP03047773_RS20035

58. Ribonucleoside-Diphosphate Reductase (GDP), EC 1.17.4.1
   GDP + Reduced thioredoxin -> dGDP + Water + Oxidized thioredoxin  (cytosol)
   Genes: ECP03047773_RS11285 or (ECP03047773_RS08850 and ECP03047773_RS08860 and ECP03047773_RS08855) or ECP03047773_RS11290

59. Ribonucleoside-Diphosphate Reductase (UDP), EC 1.17.4.1
   Reduced thioredoxin + UDP -> dUDP + Water + Oxidized thioredoxin  (cytosol)
   Genes: ECP03047773_RS11285 or (ECP03047773_RS08860 and ECP03047773_RS08855 and ECP03047773_RS08850) or ECP03047773_RS11290

60. ribonucleoside-triphosphate reductase (ATP), EC 1.17.4.2
   ATP + Reduced thioredoxin -> dATP + Water + Oxidized thioredoxin  (cytosol)
   Genes: ECP03047773_RS00980

61. ribonucleoside-triphosphate reductase (GTP), EC 1.17.4.2
   GTP + Reduced thioredoxin -> dGTP + Water + Oxidized thioredoxin  (cytosol)
   Genes: ECP03047773_RS00980

62. Sulfate Adenylyltransferase, EC 2.7.7.4
   ATP + proton + sulfate -> 5-adenylyl sulfate(2-) + Diphosphate  (cytosol)
   Genes: 1116165.3.3279_9.peg or 1116165.3.3280_10.peg

63. Adenylyl-Sulfate Kinase, EC 2.7.1.25
   5-adenylyl sulfate(2-) + ATP -> ADP + proton + Phosphoadenosine phosphosulfate  (cytosol)
   Genes: 1116165.3.3278.peg

64. Thymidine Kinase (ATP:Thymidine), EC 2.7.1.145, 2.7.1.21
   ATP + Thymidine -> ADP + dTMP + proton  (cytosol)
   Genes: ECP03047773_RS16145

65. UMP Kinase, EC 2.7.4.14, 2.7.4.22, 2.7.4.4
   ATP + UMP <-> ADP + UDP  (cytosol)

66. Adenylosuccinate Synthase, EC 6.3.4.4
   L-aspartate + GTP + IMP -> N6-(1,2-Dicarboxyethyl)-AMP + GDP + 2 proton + hydrogenphosphate  (cytosol)
   Genes: 1116165.3.4826.peg

67. ITPcytidine 5-phosphotransferase, EC 2.7.4.14
   Cytidine + ITP(3-) -> CMP + proton + IDP(3-)  (cytosol)
   Genes: ECP03047773_RS17975

68. Nucleoside-Diphosphate Kinase (ATP:IDP), EC 2.7.4.6
   ATP + IDP(3-) <-> ADP + ITP(3-)  (cytosol)
   Genes: ECP03047773_RS09750

69. Guanylate Kinase (GMP:ATP), EC 2.7.4.8
   ATP + GMP <-> ADP + GDP  (cytosol)
   Genes: ECP03047773_RS04090 or ECP03047773_RS01740

70. GMP Reductase, EC 1.7.1.7
   GMP + 2 proton + Nicotinamide adenine dinucleotide phosphate - reduced -> IMP + Nicotinamide adenine dinucleotide phosphate + Ammonium  (cytosol)
   Genes: 1116165.3.440.peg

71. IMP Dehydrogenase, EC 1.1.1.205
   Water + IMP + Nicotinamide adenine dinucleotide -> proton + Nicotinamide adenine dinucleotide - reduced + Xanthosine 5-phosphate  (cytosol)
   Genes: 1116165.3.2987_19.peg

72. GMP Synthase, EC 6.3.5.2
   ATP + L-glutamine + Water + Xanthosine 5-phosphate -> AMP + L-glutamate + GMP + 2 proton + Diphosphate  (cytosol)
   Genes: 1116165.3.2988_17.peg

73. 5-Nucleotidase (GMP), EC 3.1.3.5
   GMP + Water -> Guanosine + hydrogenphosphate  (cytosol)
   Genes: ECP03047773_RS20005

74. Guanosine ribohydrolase, EC 3.2.2.1
   Guanosine + Water -> Guanine + D-ribose  (cytosol)
   Genes: ECP03047773_RS22095 or ECP03047773_RS11650

75. guanosine kinase, EC 2.7.1.73
   ATP + Guanosine -> ADP + GMP + proton  (cytosol)
   Genes: ECP03047773_RS20020

76. 5-Nucleotidase (XMP), EC 3.1.3.5
   Water + Xanthosine 5-phosphate -> hydrogenphosphate + xanthosine  (cytosol)
   Genes: ECP03047773_RS20005

77. Xanthosine hydrolase, EC 3.2.2.8
   Water + xanthosine -> D-ribose + Xanthine  (cytosol)
   Genes: ECP03047773_RS22095 or ECP03047773_RS11650

Genes: ECP03047773_RS01095, ECP03047773_RS03810, 1116165.3.806_17.peg, ECP03047773_RS20035, ECP03047773_RS06820, ECP03047773_RS03135, ECP03047773_RS06905, 1116165.3.3278.peg, 1116165.3.4826.peg, ECP03047773_RS12485, ECP03047773_RS21995, ECP03047773_RS01090, ECP03047773_RS08295, ECP03047773_RS12080, ECP03047773_RS17975, ECP03047773_RS14335, ECP03047773_RS12085, ECP03047773_RS04090, ECP03047773_RS01740, ECP03047773_RS17070, ECP03047773_RS16145, ECP03047773_RS00125, 1116165.3.440.peg, 1116165.3.2988_17.peg, ECP03047773_RS22095, ECP03047773_RS11650, ECP03047773_RS20020, ECP03047773_RS03275, ECP03047773_RS20895, ECP03047773_RS07860, ECP03047773_RS07855, ECP03047773_RS07850, 1116165.3.2987_19.peg, ECP03047773_RS09750, 1116165.3.2999_16.peg, ECP03047773_RS20005, ECP03047773_RS08275, ECP03047773_RS04080, ECP03047773_RS10285, ECP03047773_RS11285, ECP03047773_RS08860, ECP03047773_RS08855, ECP03047773_RS08850, ECP03047773_RS11290, ECP03047773_RS00980, 1116165.3.3279_9.peg, 1116165.3.3280_10.peg, 1116165.3.3366_20.peg